Model Exported from COBRA Toolbox (hongzhonglu/yeast_GEM_multi_omics_analysis): Arginine biosynthesis
Organism: Saccharomyces cerevisiae S288C
8 reactions and 7 genes.

- ATP + N-acetyl-L-glutamate => ADP + N-acetyl-L-gamma-glutamyl phosphate in the cytoplasm. acetylglutamate kinase, encoded by ARG56.
- H+ + N-acetyl-L-gamma-glutamyl phosphate + NADPH => 2-acetamido-5-oxopentanoate + NADP(+) + phosphate in the cytoplasm. N-acetyl-g-glutamyl-phosphate reductase, encoded by ARG56.
- 2-acetamido-5-oxopentanoate + L-glutamate => 2-oxoglutarate + N(2)-acetyl-L-ornithine in the cytoplasm. acteylornithine transaminase, encoded by ARG8.
- L-glutamate + N(2)-acetyl-L-ornithine => N-acetyl-L-glutamate + ornithine in the cytoplasm. ornithine transacetylase, encoded by ARG7.
- H2O + L-arginine => ornithine + urea in the cytoplasm. arginase, encoded by CAR1.
- carbamoyl phosphate + ornithine => H+ + L-citrulline + phosphate in the cytoplasm. ornithine carbamoyltransferase, encoded by ARG3.
- ATP + L-aspartate + L-citrulline <=> (N(omega)-L-arginino)succinic acid + AMP + diphosphate + H+ in the cytoplasm. argininosuccinate synthase, encoded by ARG1. MetaNetX ID curated (PR #220)
- (N(omega)-L-arginino)succinic acid <=> fumarate + L-arginine in the cytoplasm. argininosuccinate lyase, encoded by ARG4. MetaNetX ID curated (PR #220)